One subsystem of SRR9206290.asm1 (Gibbons-Lab/2021_microbiome_course_data), a genome-scale metabolic model of an organism or community that the file does not name: 7 reactions and 8 genes.
The model file names no subsystems; reactions are grouped by the subsystem or pathway that their identifiers have in BiGG, VMH, KEGG or MetaCyc, so a group may be only a fragment of its pathway.

1. 1,3-propanediol dehydrogenase, EC 1.1.1.202
   3-Hydroxypropanal + H+ + Nicotinamide adenine dinucleotide - reduced <=> 1,3-Propanediol + Nicotinamide adenine dinucleotide  (cytosol)
   Genes: k141_131_28

2. Isobutyryl-CoA mutase, EC 5.4.99.13
   Butanoyl-CoA <=> Isobutyryl-CoA  (cytosol)
   Genes: k141_70_46

3. Inositol 2-dehydrogenase, EC 1.1.1.18
   Myo-Inositol + Nicotinamide adenine dinucleotide => 2-Inosose + H+ + Nicotinamide adenine dinucleotide - reduced  (cytosol)
   Genes: k141_111_118

4. 3-oxoacid CoA-transferase (Succinyl-CoA: acetoacetate), EC 2.8.3.5
   Acetoacetate + Succinyl-CoA <=> Acetoacetyl-CoA + Succinate  (cytosol)
   Genes: k141_66_79

5. Fumarate reductase / succinate dehydrogenase (irreversible) (periplasmic, membrane potential dissipating)
   2 H+ [periplasm] + Menaquinone 8 [cytosol] + Succinate [cytosol] => Fumarate [cytosol] + 2 H+ [cytosol] + Menaquinol 8 [cytosol]
   Genes: k141_33_41 and k141_33_42 and k141_33_43

6. Pyruvate,phosphate dikinase., EC 2.7.9.1
   ATP + Phosphate + Pyruvate => AMP + H+ + Phosphoenolpyruvate + Diphosphate  (cytosol)
   Genes: k141_102_42

7. Vinylacetyl-CoA Delta-isomerase, EC 5.3.3.3
   Vinylacetyl-CoA <=> Crotonoyl-CoA  (cytosol)

Subsystem: Central Metabolism